Peptidoglycan biosynthesis in Colibacter massiliensis (metagenomic species pangenome msp_1040c)
Subsystem of Gut microbiome atlas model msp_1040c, a genome-scale metabolic model of Colibacter massiliensis (metagenomic species pangenome msp_1040c). It holds 8 reactions.
The model file names no subsystems; reactions are grouped by the subsystem or pathway that their identifiers have in BiGG, VMH, KEGG or MetaCyc, so a group may be only a fragment of its pathway.

1. UDP-N-acetylmuramoyl-L-alanyl-D-glutamyl-L-lysine:alanyl-D-alanine (rxn03140), EC 6.3.2.10
   ATP + Ala-Ala + UDP-N-acetylmuramoyl-L-alanyl-D-glutamyl-L-lysine -> ADP + Phosphate + H+ + UDP-N-acetylmuramoyl-L-alanyl-D-glutamyl-L-lysyl-D-alanyl-D-alanine  (cytosol)

2. UDP-N-acetylmuramoyl-L-alanyl-D-glutamyl-L-lysine:alanyl-D-alanine (rxn03141), EC 6.3.2.10
   ATP + Ala-Ala + UDP-N-acetylmuramoyl-L-alanyl-gamma-D-glutamyl-L-lysine -> ADP + Phosphate + H+ + UDPMurAc(oyl-L-Ala-D-gamma-Glu-L-Lys-D-Ala-D-Ala)  (cytosol)

3. UDPMurAc(oyl-L-Ala-D-gamma-Glu-L-Lys-D-Ala-D-Ala):undecaprenyl- (rxn03903), EC 2.7.8.13
   Undecaprenylphosphate + UDPMurAc(oyl-L-Ala-D-gamma-Glu-L-Lys-D-Ala-D-Ala) <-> UMP + MurAc(oyl-L-Ala-D-gamma-Glu-L-Lys-D-Ala-D-Ala)-diphospho- undecaprenol  (cytosol)

4. UDPMurAc(oyl-L-Ala-D-gamma-Glu-L-Lys-D-Ala-D-Ala):undecaprenyl- (rxn03904), EC 2.7.8.13
   Undecaprenylphosphate + UDP-N-acetylmuramoyl-L-alanyl-D-glutamyl-6-carboxy-L-lysyl-D-alanyl- D-alanine <-> UMP + Undecaprenyl-diphospho-N-acetylmuramoyl-L-alanyl-D-glutamyl-meso-2-6-diaminopimeloyl-D-alanyl-D-alanine  (cytosol)

5. UDP-N-acetylglucosamine-N-acetylmuramyl-(pentapeptide)pyrophosphoryl-undecaprenol N-acetylglucosamine transferase (rxn03408), EC 2.4.1.227
   UDP-N-acetylglucosamine + Undecaprenyl-diphospho-N-acetylmuramoyl-L-alanyl-D-glutamyl-meso-2-6-diaminopimeloyl-D-alanyl-D-alanine <-> UDP + Undecaprenyl-diphospho-N-acetylmuramoyl--N-acetylglucosamine-L-ala-D-glu-meso-2-6-diaminopimeloyl-D-ala-D-ala  (cytosol)

6. UDP-N-acetylglucosamine-N-acetylmuramyl-(pentapeptide)pyrophosphoryl-undecaprenol N-acetylglucosamine transferase (rxn03933), EC 2.4.1.227
   UDP-N-acetylglucosamine + MurAc(oyl-L-Ala-D-gamma-Glu-L-Lys-D-Ala-D-Ala)-diphospho- undecaprenol <-> UDP + Undecaprenyl-diphospho-N-acetylmuramoyl-(N-acetylglucosamine)-L-alanyl-gamma-D-glutamyl-L-lysyl-D-alanyl-D-alanine  (cytosol)

7. Undecaprenyl-diphospho-N-acetylmuramoyl-(N-acetylglucosamine)- (rxn03407), EC 6.3.1.2
   ATP + NH3 + Undecaprenyl-diphospho-N-acetylmuramoyl-(N-acetylglucosamine)-L-alanyl-gamma-D-glutamyl-L-lysyl-D-alanyl-D-alanine -> ADP + Phosphate + H+ + Undecaprenyl-diphospho-N-acetylmuramoyl-(N-acetylglucosamine)-L-alanyl-D-isoglutaminyl-L-lysyl-D-alanyl-D-alanine  (cytosol)

8. Undecaprenyl-diphosphate phosphohydrolase (rxn03901), EC 3.6.1.27
   H2O + Bactoprenyl diphosphate -> Phosphate + H+ + Undecaprenylphosphate  (cytosol)